Reactions with no subsystem in Streptococcus agalactiae STIR CD 22
Subsystem of AGORA2 Streptococcus agalactiae STIR CD 22, a genome-scale metabolic model of Streptococcus agalactiae STIR CD 22, version 2.01. It holds 14 reactions and 19 genes.

1. ATP synthase (four protons for one ATP), EC 3.6.3.14
   ADP [cytosol] + 4 proton [extracellular space] + hydrogenphosphate [cytosol] -> ATP [cytosol] + Water [cytosol] + 3 proton [cytosol]
   Genes: SAG0126_RS114180 and SAG0126_RS114170 and (SAG0126_RS114190 or WP_000068054.1) and SAG0126_RS114175 and unknown genes and SAG0126_RS114185 and unknown gene

2. cytochrome oxidase bd (ubiquinol-8: 2 protons), EC 1.10.3.14
   2 proton [cytosol] + 0.5 O2 [cytosol] + Ubiquinol-8 [cytosol] -> Water [cytosol] + 2 proton [extracellular space] + Ubiquinone-8 [cytosol]
   Genes: 1154850.3.561.peg or 1154850.3.562.peg

3. flavin reductase (NAD), EC 1.5.1.36, 1.5.1.41
   proton + Nicotinamide adenine dinucleotide - reduced + Riboflavin -> Nicotinamide adenine dinucleotide + Reduced riboflavin  (cytosol)
   Genes: SAG0126_RS113080

4. ferredoxin oxidoreductase, EC 1.18.1.2
   Reduced ferredoxin + Nicotinamide adenine dinucleotide phosphate <-> Oxidized ferredoxin + proton + Nicotinamide adenine dinucleotide phosphate - reduced  (cytosol)
   Genes: WP_001044158.1

5. hydrogenase (ubiquinone-8: 2 protons), EC 1.12.99.6
   Hydrogen [cytosol] + 2 proton [cytosol] + Ubiquinone-8 [cytosol] -> 2 proton [extracellular space] + Ubiquinol-8 [cytosol]
   Genes: (SAG0126_RS118750 or WP_000151500.1) and unknown genes

6. NADH dehydrogenase (ubiquinone-8 ), EC 1.6.5.3
   proton + Nicotinamide adenine dinucleotide - reduced + Ubiquinone-8 -> Nicotinamide adenine dinucleotide + Ubiquinol-8  (cytosol)
   Genes: SAG0126_RS118745 or WP_000659009.1 or QOR44_RS02615 [WP_000367664.1] or SAG0126_RS113690

7. NADH dehydrogenase (ubiquinone-8 & 3.5 protons), EC 1.6.5.3
   4.5 proton [cytosol] + Nicotinamide adenine dinucleotide - reduced [cytosol] + Ubiquinone-8 [cytosol] -> 3.5 proton [extracellular space] + Nicotinamide adenine dinucleotide [cytosol] + Ubiquinol-8 [cytosol]
   Genes: nox [WP_000036813.1] or WP_000137253.1

8. NADH dehydrogenase (demethylmenaquinone-8 & 2.8 protons), EC 1.6.5.3
   2-Demethylmenaquinone 8 [cytosol] + 3.8 proton [cytosol] + Nicotinamide adenine dinucleotide - reduced [cytosol] -> 2-Demethylmenaquinol 8 [cytosol] + 2.8 proton [extracellular space] + Nicotinamide adenine dinucleotide [cytosol]
   Genes: WP_000137253.1 or nox [WP_000036813.1]

9. NADH dehydrogenase (demethylmenaquinone-8 & 0 protons), EC 1.6.5.3
   2-Demethylmenaquinone 8 + proton + Nicotinamide adenine dinucleotide - reduced -> 2-Demethylmenaquinol 8 + Nicotinamide adenine dinucleotide  (cytosol)
   Genes: QOR44_RS02615 [WP_000367664.1] or SAG0126_RS113690 or WP_000659009.1 or SAG0126_RS118745

10. sn-glycerol 3-phosphate:quinone oxidoreductase
   Glycerol 3-phosphate + Chinone <-> Dihydroxyacetone phosphate + Hydroquinone  (cytosol)
   Genes: WP_000166104.1

11. cytochrome oxidase bd (menaquinol-8: 2 protons), EC 1.10.3.12
   2 proton [cytosol] + Menaquinol 8 [cytosol] + 0.5 O2 [cytosol] -> Water [cytosol] + 2 proton [extracellular space] + Menaquinone 8 [cytosol]
   Genes: 1154850.3.561.peg or 1154850.3.562.peg

12. NADH dehydrogenase (menaquinone-8 & 0 protons), EC 1.6.5.3
   proton + Menaquinone 8 + Nicotinamide adenine dinucleotide - reduced -> Menaquinol 8 + Nicotinamide adenine dinucleotide  (cytosol)
   Genes: SAG0126_RS118745 or WP_000659009.1 or QOR44_RS02615 [WP_000367664.1] or SAG0126_RS113690

13. NADH dehydrogenase (menaquinone-8 & 2 protons), EC 1.6.5.3
   3 proton [cytosol] + Menaquinone 8 [cytosol] + Nicotinamide adenine dinucleotide - reduced [cytosol] -> 2 proton [extracellular space] + Menaquinol 8 [cytosol] + Nicotinamide adenine dinucleotide [cytosol]
   Genes: nox [WP_000036813.1] or WP_000137253.1

14. bio1
   0.0079397 10-Formyltetrahydrofolate + 0.0079397 2-Demethylmenaquinone 8 + 0.0079397 5-Methyltetrahydrofolate + 0.0079397 acyl carrier protein + 0.0018061 Peptidoglycan polymer (n subunits) + 0.0079397 Adenosylcobalamin + 0.0018061 Anteisoheptadecanoyllipoteichoic acid (n=24), linked, unsubstituted + 0.0018061 Anteisoheptadecanoyllipoteichoic acid (n=24), linked, N-acetyl-D-glucosamine + 0.0018061 Anteisoheptadecanoyllipoteichoic acid (n=24), linked, D-alanine substituted + 0.0018061 Anteisoheptadecanoyllipoteichoic acid (n=24), linked, glucose substituted + 0.26756 L-alanine + 0.0079397 S-Adenosyl-L-methionine + 0.1934 L-arginine + 0.14833 L-asparagine + 0.14833 L-aspartate + 41.2914 ATP + 0.0079397 calcium(2+) + 0.0079397 Chloride + 0.0085871 cardiolipin (tetraoctadecanoyl, n-C18:0) + 0.0085871 cardiolipin (14-methyl-hexadecanoyl, anteiso-C17) + 0.0085871 cardiolipin (15-methyl-hexadecanoyl, iso-C17) + 0.0079397 Coenzyme A + 0.0079397 Co2+ + 0.026124 CTP + 0.0079397 Cu2+ + 0.056954 L-cysteine + 0.017309 dATP + 0.0095683 dCTP + 0.0095683 dGTP + DNA replication + 0.017309 dTTP + 0.0079397 Flavin adenine dinucleotide oxidized + 0.0079397 Fe2+ + 0.0079397 Fe3+ + 0.261 L-glutamine + 0.261 L-glutamate + 0.40933 Glycine + 0.0018061 glycerol teichoic acid (n=45), linked, unsubstituted + 0.0018061 glycerol teichoic acid (n=45), linked, D-ala substituted + 0.0018061 glycerol teichoic acid (n=45), linked, glucose substituted + 0.0079397 Reduced glutathione + 0.042403 GTP + 41.257 proton + 0.081948 L-histidine + 0.0018061 Isoheptadecanoyllipoteichoic acid (n=24), linked, unsubstituted + 0.0018061 Isoheptadecanoyllipoteichoic acid (n=24), linked, N-acetyl-D-glucosamine + 0.0018061 Isoheptadecanoyllipoteichoic acid (n=24), linked, D-alanine substituted + 0.0018061 Isoheptadecanoyllipoteichoic acid (n=24), linked, glucose substituted + 0.27043 L-isoleucine + 0.0079397 potassium + 0.34746 L-leucine + 0.3237 L-lysine + 0.1135 L-methionine + 0.0079397 magnesium + 0.0079397 Mn2+ + 0.0079397 Menaquinone 8 + 0.0079397 Nicotinamide adenine dinucleotide + 0.0079397 Nicotinamide adenine dinucleotide phosphate + 0.0085871 phosphatidylethanolamine (dioctadecanoyl, n-C18:0) + 0.0085871 Phosphatidylethanolamine (14-methyl-hexadecanoyl, anteiso-C17) + 0.0085871 Phosphatidylethanolamine (15-methyl-hexadecanoyl, iso-C17) + 0.0085871 Phosphatidylglycerol (dioctadecanoyl, n-C18:0) + 0.0085871 Phosphatidylglycerol (14-methyl-hexadecanoyl, anteiso-C17) + 0.0085871 Phosphatidylglycerol (15-methyl-hexadecanoyl, iso-C17) + 0.17619 L-phenylalanine + 0.0079397 Protoheme + 0.16103 L-proline + Protein biosynthesis + 0.0079397 Putrescine + 0.0079397 Pyridoxal 5-phosphate + 0.0079397 Ubiquinone-8 + 0.0079397 Riboflavin + RNA transcription + 0.21675 L-serine + 0.0079397 Siroheme + 0.0079397 sulfate + 0.0079397 Spermidine + 0.0018061 Stearoyllipoteichoic acid (n=24), linked, unsubstituted + 0.0018061 Stearoyllipoteichoic acid (n=24), linked, N-acetyl-D-glucosamine + 0.0018061 Stearoyllipoteichoic acid (n=24), linked, D-alanine substituted + 0.0018061 Stearoyllipoteichoic acid (n=24), linked, glucose substituted + 0.0018061 minor teichoic acid (acetylgalactosamine glucose phosphate, n=30) + 0.0079397 5,6,7,8-Tetrahydrofolate + 0.0079397 Thiamine diphosphate + 0.18684 L-threonine + 0.054496 L-tryptophan + 0.11104 L-tyrosine + 0.0018061 Undecaprenyl diphosphate + 0.028225 UTP + 0.30772 L-valine + 0.0079397 Zinc -> 0.0072242 Peptidoglycan polymer (n-1 subunits) + 41.257 ADP + 0.0079397 apoprotein + Produced biomass + 0.0079397 Cobinamide + 0.0079397 5,6-Dimethylbenzimidazole + 45.354 Water + 41.2491 hydrogenphosphate + 0.1849 Diphosphate  (cytosol)

Genes: SAG0126_RS114180, SAG0126_RS114170, SAG0126_RS114190, WP_000068054.1, SAG0126_RS114175, SAG0126_RS114185, 1154850.3.561.peg, 1154850.3.562.peg, SAG0126_RS113080, WP_001044158.1, SAG0126_RS118750, WP_000151500.1, SAG0126_RS118745, WP_000659009.1, QOR44_RS02615, SAG0126_RS113690, nox, WP_000137253.1, WP_000166104.1